One subsystem of Hyphomicrobium-nitrativorans (paromita98/RECONSTRUCTION-OF-GENOME-SCALE-METABOLIC-MODEL), a genome-scale metabolic model of Hyphomicrobium nitrativorans: 28 reactions and 6 genes.

reaction | equation | compartment | EC | gene rule | PMID
(S)-3-Hydroxybutanoyl-CoA:NAD+ oxidoreductase | NAD + (S)-3-Hydroxybutyryl-CoA ⇌ H+ + NADH + Acetoacetyl-CoA | cytosol | 1.1.1.35 | NC_022997_1_2403866_2401920 | -
Acetyl-CoA:acetyl-CoA C-acetyltransferase | 2 Acetyl-CoA ⇌ CoA + Acetoacetyl-CoA | cytosol | 2.3.1.9 | NC_022997_1_2401796_2400630 or NC_022997_1_627319_626147 or NC_022997_1_964539_965708 | -
(S)-3-Hydroxybutanoyl-CoA hydro-lyase | (S)-3-Hydroxybutyryl-CoA ⇌ H2O + Crotonyl-CoA | cytosol | 4.2.1.55 | - | -
(3R)-3-Hydroxybutanoyl-CoA hydro-lyase | (R)-3-Hydroxybutanoyl-CoA ⇌ H2O + Crotonyl-CoA | cytosol | 4.2.1.55 | - | -
rxn03874 | H+ + H2O + Crotonyl-CoA ⇌ 3-Hydroxybutanoyl-CoA | cytosol | 4.2.1.55 | - | -
Butyryl-CoA dehydrogenase (Etf complex) | 2 NADH + Crotonyl-CoA + 2 Oxidizedferredoxin → 2 NAD + Butyryl-CoA + 2 Reducedferredoxin | cytosol | 1.3.1.109 | NC_022997_1_3634796_3633636 | -
butanoyl-CoA:acetyl-CoA C-butanoyltransferase | Acetyl-CoA + Butyryl-CoA ⇌ CoA + 3-Oxohexanoyl-CoA | cytosol | 2.3.1.9, 2.3.1.16 | NC_022997_1_2401796_2400543 | -
(S)-Hydroxyhexanoyl-CoA:NAD+ oxidoreductase | NAD + (S)-Hydroxyhexanoyl-CoA ⇌ H+ + NADH + 3-Oxohexanoyl-CoA | cytosol | 1.1.1.35 | NC_022997_1_2403866_2401920 | -
pyruvate ferredoxin oxidoreductase | CO2 + H+ + Acetyl-CoA + 2 Reducedferredoxin ⇌ Pyruvate + CoA + 2 Oxidizedferredoxin | cytosol | 1.2.7.1, 1.2.7.2 | - | -
PDH2 | Pyruvate + 2 H+ + CoA + FMN → CO2 + Acetyl-CoA + FMNH2 | cytosol | 1.2.7.1, 1.2.7.2 | - | -
2-oxobutanoate:ferredoxin 2-oxidoreductase (CoA-propionylating) | CoA + 2-Oxobutyrate + 2 Oxidizedferredoxin → CO2 + H+ + Propionyl-CoA + 2 Reducedferredoxin | cytosol | 1.2.7.1, 1.2.7.2 | - | -
(S)-3-Hydroxyhexadecanoyl-CoA:NAD+ oxidoreductase | NAD + (S)-3-Hydroxyhexadecanoyl-CoA ⇌ H+ + NADH + 3-Oxopalmitoyl-CoA | cytosol | 1.1.1.35 | NC_022997_1_2403866_2401920 | -
(S)-3-Hydroxydodecanoyl-CoA:NAD+ oxidoreductase | NAD + (S)-3-Hydroxydodecanoyl-CoA ⇌ H+ + NADH + 3-Oxododecanoyl-CoA | cytosol | 1.1.1.35 | NC_022997_1_2403866_2401920 | -
(S)-Hydroxydecanoyl-CoA:NAD+ oxidoreductase | NAD + (S)-Hydroxydecanoyl-CoA ⇌ H+ + NADH + 3-Oxodecanoyl-CoA | cytosol | 1.1.1.35 | NC_022997_1_2403866_2401920 | -
(S)-Hydroxyoctanoyl-CoA:NAD+ oxidoreductase | NAD + (S)-Hydroxyoctanoyl-CoA ⇌ H+ + NADH + 3-Oxooctanoyl-CoA | cytosol | 1.1.1.35 | NC_022997_1_2403866_2401920 | -
3alpha,7alpha,24-trihydroxy-5beta-cholestanoyl-CoA:NAD+ oxidoreductase | NAD + 3alpha,7alpha,24-Trihydroxy-5beta-cholestanoyl-CoA ⇌ H+ + NADH + 3alpha,7alpha-Dihydroxy-5beta-24-oxocholestanoyl-CoA | cytosol | 1.1.1.35 | NC_022997_1_2403866_2401920 | -
3alpha,7alpha,12alpha,24-tetrahydroxy-5beta-cholestanoyl-CoA:NAD+ oxidoreductase | NAD + 3alpha,7alpha,12alpha,24-Tetrahydroxy-5beta-cholestanoyl-CoA ⇌ H+ + NADH + 3alpha,7alpha,12alpha-Trihydroxy-5beta-24-oxocholestanoyl-CoA | cytosol | 1.1.1.35 | NC_022997_1_2403866_2401920 | -
3alpha,7alpha,12alpha,24-tetrahydroxy-5beta-cholestanoyl-CoA:NAD+ oxidoreductase | NAD + (24R,25R)-3alpha,7alpha,12alpha,24-Tetrahydroxy-5beta-cholestan-26- oyl-CoA ⇌ H+ + NADH + 3alpha,7alpha,12alpha-Trihydroxy-5beta-24-oxocholestanoyl-CoA | cytosol | 1.1.1.35 | NC_022997_1_2403866_2401920 | -
(3S)-3-Hydroxyacyl-CoA:NAD+ oxidoreductase | NAD + (Hydroxymethylphenyl)succinyl-CoA ⇌ H+ + NADH + Benzoylsuccinyl-CoA | cytosol | 1.1.1.35 | NC_022997_1_2403866_2401920 | -
(S)-3-hydroxyacyl-CoA:NAD+ oxidoreductase | H+ + NADH + 3-Oxoadipyl-CoA → NAD + (3S)-3-Hydroxyadipyl-CoA | cytosol | 1.1.1.35 | NC_022997_1_2403866_2401920 | -
(3S)-3-Hydroxyacyl-CoA:NAD+ oxidoreductase | NAD + (S)-3-Hydroxyacyl-CoA ⇌ H+ + NADH + 3-Oxoacyl-CoA | cytosol | 1.1.1.35 | NC_022997_1_2403866_2401920 | -
(S)-3-Hydroxytetradecanoyl-CoA:NAD+ oxidoreductase | H+ + NADH + 3-Oxotetradecanoyl-CoA → NAD + (S)-3-Hydroxytetradecanoyl-CoA | cytosol | 1.1.1.35 | NC_022997_1_2403866_2401920 | -
rxn07680 | NAD + 3-Hydroxy-OPC8-CoA ⇌ H+ + NADH + 3-Oxo-OPC8-CoA | cytosol | 1.1.1.35 | NC_022997_1_2403866_2401920 | -
rxn07684 | NAD + 3-Hydroxy-OPC6-CoA ⇌ H+ + NADH + 3-Oxo-OPC6-CoA | cytosol | 1.1.1.35 | NC_022997_1_2403866_2401920 | -
rxn07688 | NAD + 3-Hydroxy-OPC4-CoA ⇌ H+ + NADH + 3-Oxo-OPC4-CoA | cytosol | 1.1.1.35 | NC_022997_1_2403866_2401920 | -
3-hydroxy-5-methylhex-4-enoyl-CoA:NAD+ oxidoreductase | NAD + 3-Hydroxy-5-methylhex-4-enoyl-CoA ⇌ H+ + NADH + 5-Methyl-3-oxo-4-hexenoyl-CoA | cytosol | 1.1.1.35 | NC_022997_1_2403866_2401920 | -
3-hydroxyacyl-CoA dehydrogenase (3-oxooctadecanoyl-CoA) | NAD + (S)-3-Hydroxyoctadecanoyl-CoA → H+ + NADH + 3-Oxostearoyl-CoA | cytosol | 1.1.1.35 | NC_022997_1_2403866_2401920 | -
3-Hydroxy-2-methylpropanoate:NAD+ oxidoreductase | NAD + (2R)-3-hydroxy-2-methylpropanoate ⇌ H+ + NADH + (2S)-2-methyl-3-oxopropanoate | cytosol | 1.1.1.35 | NC_022997_1_2403866_2401920 | -

Subsystem: pyruvate fermentation to butanol I